One subsystem of AGORA2 Enterococcus faecalis TX0012, a genome-scale metabolic model of Enterococcus faecalis TX0012, version 2.01: 6 reactions and 12 genes.

1. N-Acetyl-D-galactosaminyl-(N-acetylneuraminyl)-D-galactosyl-D-glucosylceramide Hydrolase
   N-Acetyl-D-galactosaminyl-1,4-beta-N-acetylneuraminyl-2,3-alpha-D- galactosyl-1,4-beta-D-glucosylceramide + H2O <=> N-acetylneuraminate + GA2  (cytosol)
   Genes: HMPREF9499_RS05175 or HMPREF9499_RS14525 or WP_033656079.1 or HMPREF9499_RS05200 or HMPREF9499_RS04800 or HMPREF9499_RS08800

2. (N-Acetylneuraminyl)-D-galactosyl-D-glucosylceramide hydrolase
   beta-D-Galactosyl-1,4-beta-D-glucosylceramide + N-acetylneuraminate <=> alpha-N-acetylneuraminosyl-(2->3)-beta-D-galactosyl-(1->4)-beta-D-glucosylceramide(1-) + H2O  (cytosol)
   Genes: HMPREF9499_RS05175 or HMPREF9499_RS14525 or HMPREF9499_RS08800 or HMPREF9499_RS05200 or WP_033656079.1 or HMPREF9499_RS04800

3. beta-D-Galactosyl-1,4-beta-D-glucosylceramide galactohydrolase
   beta-D-Galactosyl-1,4-beta-D-glucosylceramide + H2O <=> D-Galactose + D-glucosyl-N-acylsphingosine  (cytosol)
   Genes: WP_033656146.1 or WP_033656062.1 or HMPREF9499_RS12885

4. beta-D-Galactosyl-1,4-beta-D-glucosylceramide galactohydrolase
   beta-D-Galactosyl-1,4-beta-D-glucosylceramide + H2O <=> beta D-Galactose + D-glucosyl-N-acylsphingosine  (cytosol)
   Genes: HMPREF9499_RS12885 or WP_033656062.1 or WP_033656146.1

5. Sphingomyelin Phosphodiesterase, EC 3.1.4.12
   H2O + sphingomyelin betaine => choline phosphate(1-) + N-acylsphingosine + H+  (cytosol)
   Genes: HMPREF9499_RS05825 or HMPREF9499_RS03890 or WP_002407966.1

6. Sialidase, Cytosol (Neu2)
   N-acetylneuraminosyl-D-galactosyl-N-acetyl-D-galactosaminyl-(N-acetylneuraminosyl)-D-galactosyl-D-glucosylceramide dianion + H2O => N-acetylneuraminate + ganglioside GM1  (cytosol)
   Genes: HMPREF9499_RS08800 or HMPREF9499_RS04800 or WP_033656079.1 or HMPREF9499_RS05200 or HMPREF9499_RS14525 or HMPREF9499_RS05175

Subsystem: Sphingolipid metabolism